Biotin metabolism in an organism or community that the file does not name
Subsystem of gapfilled_cpd15540_c0 (C-CoMP-STC/GEM-mit1002), a genome-scale metabolic model of an organism or community that the file does not name. It holds 7 reactions and 5 genes.
The model file names no subsystems; reactions are grouped by the subsystem or pathway that their identifiers have in BiGG, VMH, KEGG or MetaCyc, so a group may be only a fragment of its pathway.

1. Biotin:CoA ligase (AMP-forming), EC 6.2.1.11, 6.3.4.10, 6.3.4.11
   ATP + BIOT => PPi + Biotinyl-5-AMP  (cytosol)
   Genes: 3423

2. Biotinyl-5'-AMP:apo-[carboxylase] ligase (AMP-forming), EC 6.3.4.10, 6.3.4.11, 6.3.4.15
   Biotinyl-5-AMP + Apo-[carboxylase] <=> AMP + H+ + Holo-[carboxylase]  (cytosol)
   Genes: 3423

3. 6-Carboxyhexanoyl-CoA:L-alanine C-carboxyhexanoyltransferase (decarboxylating), EC 2.3.1.47
   L-Alanine + H+ + Pimeloyl-CoA => CoA + CO2 + 8-Amino-7-oxononanoate  (cytosol)
   Genes: 1336

4. S-Adenosyl-L-methionine:8-amino-7-oxononanoate aminotransferase, EC 2.6.1.62
   S-Adenosyl-L-methionine + 8-Amino-7-oxononanoate <=> 7-8-Diaminononanoate + S-Adenosyl-4-methylthio-2-oxobutanoate  (cytosol)
   Genes: 1334

5. 7,8-Diaminononanoate:carbon-dioxide cyclo-ligase, EC 6.3.3.3
   ATP + CO2 + 7-8-Diaminononanoate => ADP + Phosphate + 3 H+ + Dethiobiotin  (cytosol)
   Genes: 1338

6. pimelyl-[acyl-carrier protein] methyl ester hydrolase, EC 3.1.1.85
   H2O + O-[S-(6-methoxycarbonylhexanoyl)pantetheine-4'-phosphoryl]-L-serine(1-) residue <=> Methanol + 7-Hydroxy-7-oxoheptanoyl-[acyl-carrier protein]  (cytosol)
   Genes: 3895

7. RXN-11484, EC 2.3.1.47
   L-Alanine + H+ + 7-Hydroxy-7-oxoheptanoyl-[acyl-carrier protein] => CO2 + 8-Amino-7-oxononanoate + ACP  (cytosol)
   Genes: 1336

Genes: 3423, 1334, 1338, 1336, 3895